A KEGG organism pathway
Organism: Corallococcus macrosporus DSM 14697 (Prokaryotes > Bacteria > Myxococcota > Corallococcus)
The steps and any description are KEGG's general ones. This genome's genes are matched to them by orthology.

## Reactions
  5-Fluoromuconolactone => 2-Maleylacetate. 5-Fluoromuconolactone + H2O <=> 2-Maleylacetate + Hydrofluoric acid (R08120, EC 3.1.1.45). Catalysed by carboxymethylenebutenolidase: MYMAC_006810, MYMAC_006576.
  4-Fluoromuconolactone => 2-Maleylacetate. 4-Fluoromuconolactone + H2O <=> 2-Maleylacetate + Hydrofluoric acid (R08121, EC 3.1.1.45). Catalysed by carboxymethylenebutenolidase: MYMAC_006810, MYMAC_006576.

This pathway is Fluorobenzoate degradation - Corallococcus macrosporus DSM 14697.
KEGG pathway mmas00364
Class: Metabolism > Xenobiotics biodegradation and metabolism
